NT5001 (franciscozorrilla/melanie_screen_GEMs): Methylglyoxal Metabolism
Organism: an organism or community that the file does not name
5 reactions and 5 genes.
The model file names no subsystems; reactions are grouped by the subsystem or pathway that their identifiers have in BiGG, VMH, KEGG or MetaCyc, so a group may be only a fragment of its pathway.

1. Lacaldehyde reductase (R-propane-1,2-diol forming) (LCARR), EC 1.1.1.77
   H+ + D-Lactaldehyde + Nicotinamide adenine dinucleotide - reduced <=> (R)-Propane-1,2-diol + Nicotinamide adenine dinucleotide  (cytosol)
   Genes: NZ_AP025240_1_1353

2. Methylglyoxal synthase (MGSA), EC 4.2.3.3
   Dihydroxyacetone phosphate => Methylglyoxal + Phosphate  (cytosol)
   Genes: NZ_AP025240_1_3266 (can also be spontaneous)

3. Aldose reductase (methylglyoxal) (ALR2), EC 1.1.1.-
   H+ + Methylglyoxal + Nicotinamide adenine dinucleotide phosphate - reduced => Acetol + Nicotinamide adenine dinucleotide phosphate  (cytosol)
   Genes: NZ_AP025240_1_974

4. Lactoylglutathione lyase (LGTHL), EC 4.4.1.5
   Reduced glutathione + Methylglyoxal => (R)-S-Lactoylglutathione  (cytosol)
   Genes: NZ_AP025240_1_2868

5. Hydroxyacylglutathione hydrolase (GLYOX), EC 3.1.2.6
   H2O + (R)-S-Lactoylglutathione => Reduced glutathione + H+ + D-Lactate  (cytosol)
   Genes: NZ_AP025240_1_3151

Genes: NZ_AP025240_1_974, NZ_AP025240_1_3151, NZ_AP025240_1_1353, NZ_AP025240_1_2868, NZ_AP025240_1_3266